Glycine and Serine Metabolism in Escherichia coli str. K-12 substr. MG1655
Subsystem of E. coli pgi16h (JBEI/jqmm), a genome-scale metabolic model of Escherichia coli str. K-12 substr. MG1655. It holds 8 reactions and 11 genes.

1. Phosphoglycerate dehydrogenase (PGCD), EC 1.1.1.95
   3 Phospho D glycerate + NAD+ -> 3 Phosphohydroxypyruvate + H + Nicotinamide adenine dinucleotide reduced  (cytosol)
   Genes: serA [b2913]

2. Phosphoserine transaminase (PSERT), EC 2.6.1.52
   3 Phosphohydroxypyruvate + L Glutamate -> 2 Oxoglutarate + O Phospho L serine  (cytosol)
   Genes: serC [b0907]

3. Phosphoserine phosphatase (L-serine) (PSP_L), EC 3.1.3.3
   H2O + O Phospho L serine -> Phosphate + L Serine  (cytosol)
   Genes: serB [b4388]

4. GHMT2
   L Serine + 5 6 7 8 Tetrahydrofolate -> Glycine + H2O + 5 10 Methylenetetrahydrofolate  (cytosol)
   Genes: glyA [b2551]

5. L-serine deaminase (SERD_L), EC 4.3.1.15, 4.3.1.17, 4.3.1.19
   L Serine -> Ammonium + Pyruvate  (cytosol)
   Genes: sdaA [b1814] or sdaB [b2797] or tnaA [b3708] or (tdcG [b3111] and tdcG [b3112])

6. D-serine deaminase (SERD_D), EC 4.3.1.18
   D Serine -> Ammonium + Pyruvate  (cytosol)
   Genes: dsdA [b2366]

7. L-threonine dehydrogenase (THRD), EC 1.1.1.103
   NAD+ + L Threonine -> L 2 Amino 3 oxobutanoate + H + Nicotinamide adenine dinucleotide reduced  (cytosol)
   Genes: tdh [b3616]

8. GLYATi
   L 2 Amino 3 oxobutanoate + CoA -> Acetyl CoA + Glycine  (cytosol)
   Genes: kbl [b3617]

Genes: glyA, kbl, serA, serC, serB, dsdA, sdaA, sdaB, tnaA, tdcG, tdh